Model Exported from COBRA Toolbox (emilpaulitz/PCM): Nucleotide metabolism
Organism: an organism or community that the file does not name
75 reactions and 13 genes.

- adenylo-succinate + 1.83415 prot_G00098 => Adenosine 5-monophosphate + Fumarate in the chloroplast. N6-(1,2-dicarboxyethyl)AMP AMP-lyase (fumarate-forming) (EC 4.3.2.2), encoded by ATAre_2_1G41260. Rhea 16853, 16854; KEGG R01083; MetaNetX MNXR190613.
- Adenosine 5-monophosphate + Adenosine 5-triphosphate + 0.0171976 prot_G01286 => 2 Adenosine 5-diphosphate in the chloroplast. ATP:AMP phosphotransferase (EC 2.7.4.3), encoded by ATAre_2_5G35380. Rhea 12973, 12974; KEGG R00127; MetaNetX MNXR95450.
- 2 Adenosine 5-diphosphate + 0.0171976 prot_G01286 => Adenosine 5-monophosphate + Adenosine 5-triphosphate in the chloroplast. ATP:AMP phosphotransferase (reversible) (EC 2.7.4.3), encoded by ATAre_2_5G35380. Rhea 12973, 12974; KEGG R00127; MetaNetX MNXR95450.
- Adenosine 5-monophosphate + H2O, water + H+, proton + 0.448082 prot_standard => Inosine 5-Monophosphate + Ammonia in the chloroplast. AMP aminohydrolase (EC 3.5.4.17, 3.5.4.6), no gene assigned. Rhea 14777, 14778; KEGG R00181; MetaNetX MNXR190279. Evidence and GPR from Uniprot or BRENDA
- H2O, water + H+, proton + Inosine 5-Monophosphate + NAD+ + 0.448082 prot_standard => NADH + Xanthosine 5'-phosphate in the chloroplast. IMP:NAD+ oxidoreductase (EC 1.1.1.205), no gene assigned. Rhea 11708, 11709; KEGG R01130; MetaNetX MNXR188253. Evidence and GPR from Uniprot or BRENDA
- NADH + Xanthosine 5'-phosphate + 0.448082 prot_standard => H2O, water + H+, proton + Inosine 5-Monophosphate + NAD+ in the chloroplast. IMP:NAD+ oxidoreductase (reversible) (EC 1.1.1.205), no gene assigned. Rhea 11708, 11709; KEGG R01130; MetaNetX MNXR188253. Evidence and GPR from Uniprot or BRENDA
- H2O, water + Adenosine 5-triphosphate + 0.448082 prot_standard => Adenosine 5-monophosphate + Diphosphate, Pyrophosphate + H+, proton in the chloroplast. ATP pyrophosphohydrolase (EC 3.1.4.1, 3.6.1.8, 3.6.1.9), no gene assigned. Rhea 14245, 14246; KEGG R00087; MetaNetX MNXR145807.
- Adenosine 5-monophosphate + H2O, water + 0.448082 prot_standard => Orthophosphate + Adenosine in the chloroplast. adenosine 5'-monophosphate phosphohydrolase (EC 3.1.3.5), no gene assigned. Rhea 29375, 29376; KEGG R00183; MetaNetX MNXR188533. Evidence and GPR from Uniprot or BRENDA
- Adenosine 5-triphosphate + Adenosine + 0.448082 prot_standard => Adenosine 5-monophosphate + Adenosine 5-diphosphate + H+, proton in the chloroplast. ATP:adenosine 5'-phosphotransferase (EC 2.7.1.20), no gene assigned. Rhea 20824, 20825; KEGG R00185; MetaNetX MNXR190585. Evidence and GPR from Uniprot or BRENDA
- Adenosine 5-monophosphate + Diphosphate, Pyrophosphate + 0.0271564 prot_P31166 => Adenine + 5-Phosphoribosyl 1-pyrophosphate in the chloroplast. AMP:diphosphate phospho-D-ribosyltransferase (EC 2.4.2.7), encoded by At1g27450. Rhea 16609, 16610; KEGG R00190; MetaNetX MNXR190607.
- Adenine + 5-Phosphoribosyl 1-pyrophosphate + 0.785876 prot_P31166 => Adenosine 5-monophosphate + Diphosphate, Pyrophosphate in the chloroplast. AMP:diphosphate phospho-D-ribosyltransferase (reversible) (EC 2.4.2.7), encoded by At1g27450. Rhea 16609, 16610; KEGG R00190; MetaNetX MNXR190607.
- Diphosphate, Pyrophosphate + Uridine 5-phosphate + 1.46607 prot_Q9M336 => 5-Phosphoribosyl 1-pyrophosphate + Uracil in the chloroplast. UMP:diphosphate phospho-alpha-D-ribosyltransferase (EC 2.4.2.9), encoded by At3g53900. Rhea 13017, 13018; KEGG R00966; MetaNetX MNXR198519.
- 5-Phosphoribosyl 1-pyrophosphate + Uracil + 1.46607 prot_Q9M336 => Diphosphate, Pyrophosphate + Uridine 5-phosphate in the chloroplast. UMP:diphosphate phospho-alpha-D-ribosyltransferase (reversible) (EC 2.4.2.9), encoded by At3g53900. Rhea 13017, 13018; KEGG R00966; MetaNetX MNXR198519.
- Adenosine 5-triphosphate + Uridine 5-phosphate + 1.17539 prot_Q9LSA9 => Adenosine 5-diphosphate + Uridine diphosphate in the chloroplast. ATP:UMP phosphotransferase (EC 2.7.4.14, 2.7.4.22), encoded by At3g18680. Rhea 24400, 24401; KEGG R00158; MetaNetX MNXR188974.
- Adenosine 5-diphosphate + Uridine diphosphate + 1.17539 prot_Q9LSA9 => Adenosine 5-triphosphate + Uridine 5-phosphate in the chloroplast. ATP:UMP phosphotransferase (reversible) (EC 2.7.4.14, 2.7.4.22), encoded by At3g18680. Rhea 24400, 24401; KEGG R00158; MetaNetX MNXR188974.
- Adenosine 5-triphosphate + Uridine diphosphate + 0.00284732 prot_G01229 => Adenosine 5-diphosphate + Uridine triphosphate in the chloroplast. ATP:UDP phosphotransferase (EC 2.7.4.6), encoded by ATAre_2_5G61400. Rhea 25098, 25099; KEGG R00156; MetaNetX MNXR188501.
- Adenosine 5-diphosphate + 2 H+, proton + Guanosine diphosphate + 0.126103 prot_Q94JM2 => Adenosine 5-triphosphate + GMP in the chloroplast. ATP:GMP phosphotransferase (reversible) (EC 2.7.4.8), encoded by At3g06200. Rhea 20780, 20781; KEGG R00332; MetaNetX MNXR188119. Imported from aragem model, gpr from Uniprot
- Adenosine 5-triphosphate + Guanosine diphosphate + 0.00284732 prot_G01229 => Adenosine 5-diphosphate + Guanosine triphosphate in the chloroplast. ATP:GDP phosphotransferase (EC 2.7.4.6), encoded by ATAre_2_5G61400. Rhea 27686, 27687; KEGG R00330; MetaNetX MNXR190718.
- Adenosine 5-diphosphate + CDP + 0.448082 prot_standard => Adenosine 5-triphosphate + Cytidine 5-monophosphate in the chloroplast. ATP:CMP phosphotransferase (reversible) (EC 2.7.4.14, 2.7.4.25), no gene assigned. Rhea 11600, 11601; KEGG R00512; MetaNetX MNXR190870. Imported from aragem model, gpr from Uniprot
- Adenosine 5-triphosphate + GMP + 0.126103 prot_Q94JM2 => Adenosine 5-diphosphate + 2 H+, proton + Guanosine diphosphate in the chloroplast. ATP:GMP phosphotransferase (EC 2.7.4.8), encoded by At3g06200. Rhea 20780, 20781; KEGG R00332; MetaNetX MNXR188119. Imported from aragem model, gpr from Uniprot
- Adenosine 5-diphosphate + ITP + 0.00284732 prot_G01229 => Adenosine 5-triphosphate + H+, proton + IDP in the chloroplast. ATP:IDP phosphotransferase (reversible) (EC 2.7.4.6), encoded by ATAre_2_5G61400. Rhea 30347, 30348; KEGG R00722; MetaNetX MNXR189751.
- Adenosine 5-triphosphate + Cytidine 5-monophosphate + 0.448082 prot_standard => Adenosine 5-diphosphate + CDP in the chloroplast. ATP:CMP phosphotransferase (EC 2.7.4.14, 2.7.4.25), no gene assigned. Rhea 11600, 11601; KEGG R00512; MetaNetX MNXR190870. Imported from aragem model, gpr from Uniprot
- Adenosine 5-diphosphate + Thioredoxin + 0.448082 prot_standard => H2O, water + dADP + Thioredoxin disulfide in the chloroplast. 2'-deoxyadenosine 5'-diphosphate:oxidized-thioredoxin 2'-oxidoreductase (EC 1.17.4.1), no gene assigned. KEGG R02017; MetaNetX MNXR146315. Evidence and GPR from Uniprot or BRENDA
- H2O, water + Guanosine triphosphate + 0.448082 prot_standard => Orthophosphate + H+, proton + Guanosine diphosphate in the chloroplast. GTP phosphohydrolase (EC 3.6.1.5, 3.6.5.1, 3.6.5.2, 3.6.5.3), no gene assigned. Rhea 19669, 19670; KEGG R00335; MetaNetX MNXR188537. Imported from aragem model, gpr from Uniprot
- Adenosine 5-triphosphate + H+, proton + IDP + 0.00284732 prot_G01229 => Adenosine 5-diphosphate + ITP in the chloroplast. ATP:IDP phosphotransferase (EC 2.7.4.6), encoded by ATAre_2_5G61400. Rhea 30347, 30348; KEGG R00722; MetaNetX MNXR189751.
- Adenosine 5-diphosphate + dTTP + 0.00342846 prot_O49203 => Adenosine 5-triphosphate + H+, proton + dTDP in the chloroplast. ATP:dTDP phosphotransferase (reversible) (EC 2.7.4.6), encoded by At4g11010. Rhea 27682, 27683; KEGG R02093; MetaNetX MNXR101937.
- Adenosine 5-triphosphate + Cytidine + 0.0537798 prot_Q9LK34 => Adenosine 5-diphosphate + H+, proton + Cytidine 5-monophosphate in the chloroplast. ATP:cytidine 5'-phosphotransferase (EC 2.7.1.213, 2.7.1.48), encoded by At3g27190. Rhea 24674, 24675; KEGG R00513; MetaNetX MNXR190860. Imported from aragem model, gpr from Uniprot
- Adenosine 5-diphosphate + dTTP + 0.00343365 prot_Q8LAH8 => Adenosine 5-triphosphate + H+, proton + dTDP in the chloroplast. ATP:dTDP phosphotransferase (reversible) (EC 2.7.4.6), encoded by At4g23900. Rhea 27682, 27683; KEGG R02093; MetaNetX MNXR101937.
- Adenosine 5-triphosphate + Cytidine + 0.053998 prot_Q9FKS0 => Adenosine 5-diphosphate + H+, proton + Cytidine 5-monophosphate in the chloroplast. ATP:cytidine 5'-phosphotransferase (EC 2.7.1.213, 2.7.1.48), encoded by At5g40870. Rhea 24674, 24675; KEGG R00513; MetaNetX MNXR190860. Imported from aragem model, gpr from Uniprot
- Adenosine 5-diphosphate + dTTP + 0.00340394 prot_O64903 => Adenosine 5-triphosphate + H+, proton + dTDP in the chloroplast. ATP:dTDP phosphotransferase (reversible) (EC 2.7.4.6), encoded by At5g63310. Rhea 27682, 27683; KEGG R02093; MetaNetX MNXR101937.
- Adenosine 5-triphosphate + CDP + 0.00284732 prot_G01229 => Adenosine 5-diphosphate + Cytidine triphosphate in the chloroplast. ATP:CDP phosphotransferase (EC 2.7.4.6), encoded by ATAre_2_5G61400. Rhea 25237, 25238; KEGG R00570; MetaNetX MNXR188503.
- Adenosine 5-diphosphate + dCTP + 0.00342846 prot_O49203 => Adenosine 5-triphosphate + H+, proton + dCDP in the chloroplast. ATP:dCDP phosphotransferase (reversible) (EC 2.7.4.6), encoded by At4g11010. Rhea 27678, 27679; KEGG R02326; MetaNetX MNXR101939.
- Adenosine 5-triphosphate + Uridine + 0.0537798 prot_Q9LK34 => Adenosine 5-diphosphate + H+, proton + Uridine 5-phosphate in the chloroplast. ATP:uridine 5'-phosphotransferase (EC 2.7.1.213, 2.7.1.48), encoded by At3g27190. Rhea 16825, 16826; KEGG R00964; MetaNetX MNXR188986. Imported from aragem model, gpr from Uniprot
- Adenosine 5-diphosphate + dCTP + 0.00343365 prot_Q8LAH8 => Adenosine 5-triphosphate + H+, proton + dCDP in the chloroplast. ATP:dCDP phosphotransferase (reversible) (EC 2.7.4.6), encoded by At4g23900. Rhea 27678, 27679; KEGG R02326; MetaNetX MNXR101939.
- Adenosine 5-triphosphate + Uridine + 0.053998 prot_Q9FKS0 => Adenosine 5-diphosphate + H+, proton + Uridine 5-phosphate in the chloroplast. ATP:uridine 5'-phosphotransferase (EC 2.7.1.213, 2.7.1.48), encoded by At5g40870. Rhea 16825, 16826; KEGG R00964; MetaNetX MNXR188986. Imported from aragem model, gpr from Uniprot
- Adenosine 5-diphosphate + dCTP + 0.00340394 prot_O64903 => Adenosine 5-triphosphate + H+, proton + dCDP in the chloroplast. ATP:dCDP phosphotransferase (reversible) (EC 2.7.4.6), encoded by At5g63310. Rhea 27678, 27679; KEGG R02326; MetaNetX MNXR101939.
- Adenosine 5-triphosphate + dADP + 0.00284732 prot_G01229 => Adenosine 5-diphosphate + dATP in the chloroplast. ATP:dADP phosphotransferase (EC 2.7.4.6), encoded by ATAre_2_5G61400. Rhea 27674, 27675; KEGG R01137; MetaNetX MNXR101940.
- Adenosine 5-diphosphate + dUTP + 0.00342846 prot_O49203 => Adenosine 5-triphosphate + dUDP in the chloroplast. ATP:dUDP phosphotransferase (reversible) (EC 2.7.4.6), encoded by At4g11010. Rhea 28582, 28583; KEGG R02331; MetaNetX MNXR101938.
- Adenosine 5-triphosphate + H+, proton + Guanosine + 0.448082 prot_standard => Adenosine 5-diphosphate + GMP in the chloroplast. ATP:guanosine 5'-phosphotransferase (EC 2.7.1.73), no gene assigned. Rhea 27710, 27711; KEGG R01228; MetaNetX MNXR188159. Evidence and GPR from Uniprot or BRENDA
- Adenosine 5-diphosphate + dUTP + 0.00343365 prot_Q8LAH8 => Adenosine 5-triphosphate + dUDP in the chloroplast. ATP:dUDP phosphotransferase (reversible) (EC 2.7.4.6), encoded by At4g23900. Rhea 28582, 28583; KEGG R02331; MetaNetX MNXR101938.
- Adenosine 5-triphosphate + Xanthosine 5'-phosphate + Ammonia + 0.448082 prot_standard => Adenosine 5-monophosphate + Diphosphate, Pyrophosphate + 2 H+, proton + GMP in the chloroplast. xanthosine-5'-phosphate:ammonia ligase (AMP-forming) (EC 6.3.5.2), no gene assigned. Rhea 18301, 18302; KEGG R01230; MetaNetX MNXR188147. Evidence and GPR from Uniprot or BRENDA
- H2O, water + H+, proton + dCMP + 0.448082 prot_standard => dUMP + Ammonia in the chloroplast. dCMP aminohydrolase (EC 3.5.4.12), no gene assigned. Rhea 22924, 22925; KEGG R01663; MetaNetX MNXR155691. Evidence and GPR from Uniprot or BRENDA
- NADPH + H+, proton + 5,10-Methylenetetrahydrofolate + dUMP + 0.448082 prot_standard => NADP+ + 5,6,7,8-Tetrahydrofolate + dTMP in the chloroplast. 5,10-methylenetetrahydrofolate,NADPH:dUMP C-methyltransferase (EC 2.1.1.148), no gene assigned. Rhea 29043, 29044; KEGG R06613; MetaNetX MNXR188918. Evidence and GPR from Uniprot or BRENDA
- Adenosine 5-triphosphate + H+, proton + dTMP + 0.448082 prot_standard => Adenosine 5-diphosphate + dTDP in the chloroplast. ATP:dTMP phosphotransferase (EC 2.7.4.12, 2.7.4.9), no gene assigned. Rhea 13517, 13518; KEGG R02094; MetaNetX MNXR97804. Imported from aragem model, gpr from Uniprot
- Adenosine 5-diphosphate + dUTP + 0.00340394 prot_O64903 => Adenosine 5-triphosphate + dUDP in the chloroplast. ATP:dUDP phosphotransferase (reversible) (EC 2.7.4.6), encoded by At5g63310. Rhea 28582, 28583; KEGG R02331; MetaNetX MNXR101938.
- H2O, water + Adenosine 5-triphosphate + Glutamine + Xanthosine 5'-phosphate + 0.448082 prot_standard => Adenosine 5-monophosphate + Diphosphate, Pyrophosphate + Glutamate + 2 H+, proton + GMP in the chloroplast. xanthosine-5'-phosphate:L-glutamine amido-ligase (AMP-forming) (EC 6.3.5.2), no gene assigned. Rhea 11680, 11681; KEGG R01231; MetaNetX MNXR188149. Evidence and GPR from Uniprot or BRENDA
- Adenosine 5-triphosphate + H+, proton + dGDP + 0.00342846 prot_O49203 => Adenosine 5-diphosphate + dGTP in the chloroplast. ATP:dGDP phosphotransferase (EC 2.7.4.6), encoded by At4g11010. Rhea 27690, 27691; KEGG R01857; MetaNetX MNXR96118.
- Adenosine 5-triphosphate + H+, proton + dGDP + 0.00343365 prot_Q8LAH8 => Adenosine 5-diphosphate + dGTP in the chloroplast. ATP:dGDP phosphotransferase (EC 2.7.4.6), encoded by At4g23900. Rhea 27690, 27691; KEGG R01857; MetaNetX MNXR96118.
- Adenosine 5-triphosphate + H+, proton + dGDP + 0.00340394 prot_O64903 => Adenosine 5-diphosphate + dGTP in the chloroplast. ATP:dGDP phosphotransferase (EC 2.7.4.6), encoded by At5g63310. Rhea 27690, 27691; KEGG R01857; MetaNetX MNXR96118.
- H2O, water + H+, proton + Cytidine + 0.448082 prot_standard => Uridine + Ammonia in the chloroplast. cytidine aminohydrolase (EC 3.5.4.5), no gene assigned. Rhea 16069, 16070; KEGG R01878; MetaNetX MNXR190856. Evidence and GPR from Uniprot or BRENDA
- Uridine + Guanosine triphosphate + 4.70573 prot_Q9LK34 => H+, proton + Uridine 5-phosphate + Guanosine diphosphate in the chloroplast. GTP:uridine 5'-phosphotransferase (EC 2.7.1.48), encoded by At3g27190. Rhea 27650, 27651; KEGG R00968; MetaNetX MNXR188988. Imported from aragem model, gpr from Uniprot
- 3 H+, proton + Thioredoxin + Guanosine diphosphate + 0.448082 prot_standard => H2O, water + Thioredoxin disulfide + dGDP in the chloroplast. 2'-deoxyguanosine 5'-diphosphate:oxidized-thioredoxin 2'-oxidoreductase (EC 1.17.4.1), no gene assigned. KEGG R02019; MetaNetX MNXR146321. Evidence and GPR from Uniprot or BRENDA
- H2O, water + Cytidine 5-monophosphate + 0.448082 prot_standard => Orthophosphate + Cytidine in the chloroplast. cytidine-5'-monophosphate phosphohydrolase (EC 3.1.3.5, 3.1.3.91), no gene assigned. Rhea 29367, 29368; KEGG R00511; MetaNetX MNXR188531. Evidence and GPR from Uniprot or BRENDA
- Cytidine + Guanosine triphosphate + 4.70573 prot_Q9LK34 => H+, proton + Cytidine 5-monophosphate + Guanosine diphosphate in the chloroplast. GTP:cytidine 5'-phosphotransferase (EC 2.7.1.48), encoded by At3g27190. Rhea 28162, 28163; KEGG R00517; MetaNetX MNXR190862. Imported from aragem model, gpr from Uniprot
- 3 H+, proton + CDP + Thioredoxin + 0.448082 prot_standard => H2O, water + Thioredoxin disulfide + dCDP in the chloroplast. 2'-deoxycytidine diphosphate:oxidized-thioredoxin 2'-oxidoreductase (EC 1.17.4.1), no gene assigned. KEGG R02024; MetaNetX MNXR146327. Evidence and GPR from Uniprot or BRENDA
- H2O, water + Uridine 5-phosphate + 0.448082 prot_standard => Orthophosphate + Uridine in the chloroplast. uridine 5'-monophosphate phosphohydrolase (EC 3.1.3.5), no gene assigned. Rhea 29359, 29360; KEGG R00963; MetaNetX MNXR188529. Evidence and GPR from Uniprot or BRENDA
- Uridine + Guanosine triphosphate + 4.72483 prot_Q9FKS0 => H+, proton + Uridine 5-phosphate + Guanosine diphosphate in the chloroplast. GTP:uridine 5'-phosphotransferase (EC 2.7.1.48), encoded by At5g40870. Rhea 27650, 27651; KEGG R00968; MetaNetX MNXR188988. Imported from aragem model, gpr from Uniprot
- Adenosine 5-triphosphate + H+, proton + dTDP + 0.0486281 prot_O49203 => Adenosine 5-diphosphate + dTTP in the chloroplast. ATP:dTDP phosphotransferase (EC 2.7.4.6), encoded by At4g11010. Rhea 27682, 27683; KEGG R02093; MetaNetX MNXR101937.
- Adenosine 5-triphosphate + H+, proton + dTDP + 0.0487018 prot_Q8LAH8 => Adenosine 5-diphosphate + dTTP in the chloroplast. ATP:dTDP phosphotransferase (EC 2.7.4.6), encoded by At4g23900. Rhea 27682, 27683; KEGG R02093; MetaNetX MNXR101937.
- Adenosine 5-triphosphate + H+, proton + dTDP + 0.0482804 prot_O64903 => Adenosine 5-diphosphate + dTTP in the chloroplast. ATP:dTDP phosphotransferase (EC 2.7.4.6), encoded by At5g63310. Rhea 27682, 27683; KEGG R02093; MetaNetX MNXR101937.
- Adenosine 5-triphosphate + H+, proton + Deoxyuridine + 0.448082 prot_standard => Adenosine 5-diphosphate + dUMP in the chloroplast. ATP:deoxyuridine 5'-phosphotransferase (EC 2.7.1.145, 2.7.1.21), no gene assigned. Rhea 28206, 28207; KEGG R02099; MetaNetX MNXR97817. Imported from aragem model, gpr from Uniprot
- H2O, water + H+, proton + dUTP + 0.448082 prot_standard => Diphosphate, Pyrophosphate + dUMP in the chloroplast. dUTP nucleotidohydrolase (EC 3.6.1.23), no gene assigned. Rhea 10248, 10249; KEGG R02100; MetaNetX MNXR97822. Evidence and GPR from Uniprot or BRENDA
- Adenosine 5-triphosphate + H+, proton + dCDP + 0.0674371 prot_O49203 => Adenosine 5-diphosphate + dCTP in the chloroplast. ATP:dCDP phosphotransferase (EC 2.7.4.6), encoded by At4g11010. Rhea 27678, 27679; KEGG R02326; MetaNetX MNXR101939.
- H2O, water + dCTP + 0.448082 prot_standard => 3 H+, proton + dUTP + Ammonia in the chloroplast. dCTP aminohydrolase (EC 3.5.4.13), no gene assigned. Rhea 22680, 22681; KEGG R02325; MetaNetX MNXR155694. Evidence and GPR from Uniprot or BRENDA
- Adenosine 5-triphosphate + H+, proton + dCDP + 0.0675393 prot_Q8LAH8 => Adenosine 5-diphosphate + dCTP in the chloroplast. ATP:dCDP phosphotransferase (EC 2.7.4.6), encoded by At4g23900. Rhea 27678, 27679; KEGG R02326; MetaNetX MNXR101939.
- Adenosine 5-triphosphate + H+, proton + dCDP + 0.0669549 prot_O64903 => Adenosine 5-diphosphate + dCTP in the chloroplast. ATP:dCDP phosphotransferase (EC 2.7.4.6), encoded by At5g63310. Rhea 27678, 27679; KEGG R02326; MetaNetX MNXR101939.
- H2O, water + H+, proton + Deoxycytidine + 0.448082 prot_standard => Deoxyuridine + Ammonia in the chloroplast. deoxycytidine aminohydrolase (EC 3.5.4.5), no gene assigned. Rhea 13433, 13434; KEGG R02485; MetaNetX MNXR97207. Evidence and GPR from Uniprot or BRENDA
- Formate + Uridine triphosphate + H+, proton + 0.448082 prot_standard => H2O, water + dUTP + CO2, carbon dioxide in the chloroplast. UTP:formate 2'-oxidoreductase (EC 1.1.98.6), no gene assigned. Rhea 51628, 51629; KEGG R11635; MetaNetX MNXR123408. Evidence and GPR from Uniprot or BRENDA
- H2O, water + GMP + 0.448082 prot_standard => Orthophosphate + 2 H+, proton + Guanosine in the chloroplast. guanosine 5'-monophosphate phosphohydrolase (EC 3.1.3.5), no gene assigned. Rhea 27714, 27715; KEGG R01227; MetaNetX MNXR188143. Evidence and GPR from Uniprot or BRENDA
- Cytidine + Guanosine triphosphate + 4.72483 prot_Q9FKS0 => H+, proton + Cytidine 5-monophosphate + Guanosine diphosphate in the chloroplast. GTP:cytidine 5'-phosphotransferase (EC 2.7.1.48), encoded by At5g40870. Rhea 28162, 28163; KEGG R00517; MetaNetX MNXR190862. Imported from aragem model, gpr from Uniprot
- Adenosine 5-triphosphate + dUDP + 0.00342846 prot_O49203 => Adenosine 5-diphosphate + dUTP in the chloroplast. ATP:dUDP phosphotransferase (EC 2.7.4.6), encoded by At4g11010. Rhea 28582, 28583; KEGG R02331; MetaNetX MNXR101938.
- Adenosine 5-triphosphate + dUDP + 0.00343365 prot_Q8LAH8 => Adenosine 5-diphosphate + dUTP in the chloroplast. ATP:dUDP phosphotransferase (EC 2.7.4.6), encoded by At4g23900. Rhea 28582, 28583; KEGG R02331; MetaNetX MNXR101938.
- Adenosine 5-triphosphate + dUDP + 0.00340394 prot_O64903 => Adenosine 5-diphosphate + dUTP in the chloroplast. ATP:dUDP phosphotransferase (EC 2.7.4.6), encoded by At5g63310. Rhea 28582, 28583; KEGG R02331; MetaNetX MNXR101938.
- Uridine diphosphate + Thioredoxin + 0.448082 prot_standard => H2O, water + Thioredoxin disulfide + dUDP in the chloroplast. 2'-deoxyuridine 5'-diphosphate:oxidized-thioredoxin 2'-oxidoreductase (EC 1.17.4.1), no gene assigned. KEGG R02018; MetaNetX MNXR146333. Evidence and GPR from Uniprot or BRENDA
- adenylo-succinate + 1.82978 prot_G01145 => Adenosine 5-monophosphate + Fumarate in the chloroplast. N6-(1,2-dicarboxyethyl)AMP AMP-lyase (fumarate-forming) (EC 4.3.2.2), encoded by ATAre_2_4G25890. Rhea 16853, 16854; KEGG R01083; MetaNetX MNXR190613.

Genes: ATAre_2_5G35380, ATAre_2_5G61400, At3g18680, At1g27450, At3g06200, At3g27190, At5g40870, At3g53900, ATAre_2_1G41260, ATAre_2_4G25890, At4g11010, At4g23900, At5g63310